Squalene and cholesterol synthesis in Lactobacillus crispatus JV V01
Subsystem of AGORA2 Lactobacillus crispatus JV V01, a genome-scale metabolic model of Lactobacillus crispatus JV V01, version 2.01. It holds 6 reactions and 13 genes.
Reactions are grouped by the subsystem they have in other AGORA2 strains.

reaction | equation | compartment | EC | gene rule | PMID
Hydroxymethylglutaryl CoA reductase (ir) | 2 H+ + Hydroxymethylglutaryl-CoA + 2 NADH → CoA + (R)-mevalonate + 2 NAD+ | cytoplasm | 1.1.1.88 | HMPREF0506_RS01640 or WP_005718592.1 | -
Mevalonate Kinase (ATP) Cytosol | ATP + (R)-mevalonate → (R)-5-phosphonatomevalonate(3-) + ADP + H+ | cytoplasm | - | WP_005719690.1 or HMPREF0506_RS05165 or HMPREF0506_RS09945 or WP_005723607.1 | -
Phosphomevalonate Kinase, Cytosol | (R)-5-phosphonatomevalonate(3-) + ATP → (R)-5-Diphosphomevalonate + ADP | cytoplasm | - | WP_005719692.1 or HMPREF0506_RS05175 | -
Diphosphomevalonate Decarboxylase, Cytosol | (R)-5-Diphosphomevalonate + ATP → ADP + CO2 + Isopentenyl diphosphate + phosphate | cytoplasm | - | WP_005719691.1 or HMPREF0506_RS05170 | -
Isopentenyl-Diphosphate D-Isomerase | Isopentenyl diphosphate ⇌ Dimethylallyl diphosphate | cytoplasm | 5.3.3.2 | HMPREF0506_RS05180 | -
Hydroxymethylglutaryl CoA synthase | CoA + H+ + Hydroxymethylglutaryl-CoA ⇌ Acetoacetyl-CoA + Acetyl-CoA + H2O | cytoplasm | 2.3.3.10 | WP_005718593.1 or HMPREF0506_RS01645 | -

Genes: WP_005719691.1, HMPREF0506_RS05170, HMPREF0506_RS01640, WP_005718592.1, WP_005718593.1, HMPREF0506_RS01645, HMPREF0506_RS05180, WP_005719690.1, HMPREF0506_RS05165, HMPREF0506_RS09945, WP_005723607.1, WP_005719692.1, HMPREF0506_RS05175